One subsystem of HepG2_ecModel_protConstrained (SysBioChalmers/EnzymeConstrained_humanModels), a genome-scale metabolic model of an organism or community that the file does not name: 15144 reactions and 1271 genes (part 65 of 68).
The model file names no subsystems; reactions are grouped by the subsystem or pathway that their identifiers have in BiGG, VMH, KEGG or MetaCyc, so a group may be only a fragment of its pathway.

reaction | equation | compartment | EC | gene rule | PMID
(No103) | pmet_HMR_6916 [mitochondria] + 1.25125e-05 prot_Q6P158 [extracellular] → ATP [mitochondria] + 4 H+ [mitochondria] + H2O [mitochondria] | several | - | - | -
(No104) | pmet_HMR_6916 [mitochondria] + 9.25926e-05 prot_P05023 [extracellular] → ATP [mitochondria] + 4 H+ [mitochondria] + H2O [mitochondria] | several | - | - | -
(No107) | pmet_HMR_6916 [mitochondria] + 1.16713e-06 prot_P36542 [extracellular] → ATP [mitochondria] + 4 H+ [mitochondria] + H2O [mitochondria] | several | - | - | -
(No110) | pmet_HMR_6916 [mitochondria] + 1.16713e-06 prot_O75964 [extracellular] → ATP [mitochondria] + 4 H+ [mitochondria] + H2O [mitochondria] | several | - | - | -
(No111) | pmet_HMR_6916 [mitochondria] + 1.16713e-06 prot_O75947 [extracellular] → ATP [mitochondria] + 4 H+ [mitochondria] + H2O [mitochondria] | several | - | - | -
(No112) | pmet_HMR_6916 [mitochondria] + 1.16713e-06 prot_P56385 [extracellular] → ATP [mitochondria] + 4 H+ [mitochondria] + H2O [mitochondria] | several | - | - | -
(No115) | 1.16713e-06 prot_Q8WVQ1 [extracellular] + pmet_HMR_6916 [mitochondria] → ATP [mitochondria] + 4 H+ [mitochondria] + H2O [mitochondria] | several | - | - | -
(No116) | pmet_HMR_6916 [mitochondria] + 8.16993e-06 prot_Q9P2D1 [extracellular] → ATP [mitochondria] + 4 H+ [mitochondria] + H2O [mitochondria] | several | - | - | -
(No117) | pmet_HMR_6916 [mitochondria] + 1.16713e-06 prot_Q8N5M1 [extracellular] → ATP [mitochondria] + 4 H+ [mitochondria] + H2O [mitochondria] | several | - | - | -
(No118) | pmet_HMR_6916 [mitochondria] + 8.16993e-06 prot_O14647 [extracellular] → ATP [mitochondria] + 4 H+ [mitochondria] + H2O [mitochondria] | several | - | - | -
(No119) | pmet_HMR_6916 [mitochondria] + 1.25125e-05 prot_Q9BUQ8 [extracellular] → ATP [mitochondria] + 4 H+ [mitochondria] + H2O [mitochondria] | several | - | - | -
(No120) | pmet_HMR_6916 [mitochondria] + 1.86428e-06 prot_P16615 [extracellular] → ATP [mitochondria] + 4 H+ [mitochondria] + H2O [mitochondria] | several | - | - | -
(No121) | pmet_HMR_6916 [mitochondria] + 1.25125e-05 prot_Q9H2U1 [extracellular] → ATP [mitochondria] + 4 H+ [mitochondria] + H2O [mitochondria] | several | - | - | -
(No123) | pmet_HMR_6916 [mitochondria] + 1.25125e-05 prot_Q13206 [extracellular] → ATP [mitochondria] + 4 H+ [mitochondria] + H2O [mitochondria] | several | - | - | -
(No124) | pmet_HMR_6916 [mitochondria] + 8.16993e-06 prot_Q9Y230 [extracellular] → ATP [mitochondria] + 4 H+ [mitochondria] + H2O [mitochondria] | several | - | - | -
(No125) | pmet_HMR_6916 [mitochondria] + 1.25125e-05 prot_Q9UJV9 [extracellular] → ATP [mitochondria] + 4 H+ [mitochondria] + H2O [mitochondria] | several | - | - | -
(No126) | pmet_HMR_6916 [mitochondria] + 1.25125e-05 prot_Q8N8A6 [extracellular] → ATP [mitochondria] + 4 H+ [mitochondria] + H2O [mitochondria] | several | - | - | -
(No127) | pmet_HMR_6916 [mitochondria] + 1.16713e-06 prot_Q9Y487 [extracellular] → ATP [mitochondria] + 4 H+ [mitochondria] + H2O [mitochondria] | several | - | - | -
(No128) | pmet_HMR_6916 [mitochondria] + 1.16713e-06 prot_P27449 [extracellular] → ATP [mitochondria] + 4 H+ [mitochondria] + H2O [mitochondria] | several | - | - | -
(No129) | pmet_HMR_6916 [mitochondria] + 2.13675e-05 prot_O75449 [extracellular] → ATP [mitochondria] + 4 H+ [mitochondria] + H2O [mitochondria] | several | - | - | -
(No130) | pmet_HMR_6916 [mitochondria] + 8.16993e-06 prot_P13984 [extracellular] → ATP [mitochondria] + 4 H+ [mitochondria] + H2O [mitochondria] | several | - | - | -
(No133) | pmet_HMR_6916 [mitochondria] + 1.25125e-05 prot_Q86XP3 [extracellular] → ATP [mitochondria] + 4 H+ [mitochondria] + H2O [mitochondria] | several | - | - | -
(No134) | pmet_HMR_6916 [mitochondria] + 1.25125e-05 prot_Q13838 [extracellular] → ATP [mitochondria] + 4 H+ [mitochondria] + H2O [mitochondria] | several | - | - | -
(No135) | pmet_HMR_6916 [mitochondria] + 1.16713e-06 prot_P00846 [extracellular] → ATP [mitochondria] + 4 H+ [mitochondria] + H2O [mitochondria] | several | - | - | -
(No136) | pmet_HMR_6916 [mitochondria] + 1.25125e-05 prot_O60231 [extracellular] → ATP [mitochondria] + 4 H+ [mitochondria] + H2O [mitochondria] | several | - | - | -
(No137) | pmet_HMR_6916 [mitochondria] + 1.25125e-05 prot_Q9H0S4 [extracellular] → ATP [mitochondria] + 4 H+ [mitochondria] + H2O [mitochondria] | several | - | - | -
(No138) | pmet_HMR_6916 [mitochondria] + 1.25125e-05 prot_O00571 [extracellular] → ATP [mitochondria] + 4 H+ [mitochondria] + H2O [mitochondria] | several | - | - | -
(No140) | pmet_HMR_6916 [mitochondria] + 1.16713e-06 prot_P48047 [extracellular] → ATP [mitochondria] + 4 H+ [mitochondria] + H2O [mitochondria] | several | - | - | -
(No5) | 0.000231481 prot_Q9UKU0 [extracellular] + pmet_HMR_0405 [cytosol] → ATP [cytosol] + CoA [cytosol] + dihomo-gamma-linolenate [cytosol] | several | - | - | -
(No5) | 0.000231481 prot_Q9UKU0 [extracellular] + pmet_HMR_0409 [cytosol] → arachidonate [cytosol] + ATP [cytosol] + CoA [cytosol] | several | - | - | -
(No5) | 0.000231481 prot_Q9UKU0 [extracellular] + pmet_HMR_0413 [cytosol] → adrenic acid [cytosol] + ATP [cytosol] + CoA [cytosol] | several | - | - | -
(No5) | 0.00957854 prot_Q9UKU0 [extracellular] + pmet_HMR_0417 [cytosol] → (9Z,12Z,15Z,18Z)-tetracosatetraenoyl-CoA [cytosol] + AMP [cytosol] + PPi [cytosol] | several | - | - | -
(No5) | 0.00957854 prot_Q9UKU0 [extracellular] + pmet_HMR_0421 [cytosol] → (6Z,9Z,12Z,15Z,18Z)-tetracosapentaenoyl-CoA [cytosol] + AMP [cytosol] + PPi [cytosol] | several | - | - | -
(No5) | 0.00957854 prot_Q9UKU0 [extracellular] + pmet_HMR_0425 [cytosol] → (4Z,7Z,10Z,13Z,16Z)-docosapentaenoyl-CoA [cytosol] + AMP [cytosol] + PPi [cytosol] | several | - | - | -
(No5) | 0.00957854 prot_Q9UKU0 [extracellular] + pmet_HMR_0429 [cytosol] → (11Z,14Z)-eicosadienoyl-CoA [cytosol] + AMP [cytosol] + PPi [cytosol] | several | - | - | -
(No5) | 0.00957854 prot_Q9UKU0 [extracellular] + pmet_HMR_0433 [cytosol] → (13Z,16Z)-docosadienoyl-CoA [cytosol] + AMP [cytosol] + PPi [cytosol] | several | - | - | -
(No5) | 0.000231481 prot_Q9UKU0 [extracellular] + pmet_HMR_0437 [cytosol] → 10,13,16-docosatriynoic acid [cytosol] + ATP [cytosol] + CoA [cytosol] | several | - | - | -
(No5) | 0.000231481 prot_Q9UKU0 [extracellular] + pmet_HMR_2942 [endoplasmic reticulum] → ATP [endoplasmic reticulum] + CoA [endoplasmic reticulum] + lauric acid [endoplasmic reticulum] | several | - | - | -
(No5) | 0.000231481 prot_Q9UKU0 [extracellular] + pmet_HMR_2943 [endoplasmic reticulum] → ATP [endoplasmic reticulum] + CoA [endoplasmic reticulum] + tridecylic acid [endoplasmic reticulum] | several | - | - | -
(No5) | 0.000231481 prot_Q9UKU0 [extracellular] + pmet_HMR_2944 [endoplasmic reticulum] → ATP [endoplasmic reticulum] + CoA [endoplasmic reticulum] + myristic acid [endoplasmic reticulum] | several | - | - | -
(No5) | 0.000231481 prot_Q9UKU0 [extracellular] + pmet_HMR_2945 [endoplasmic reticulum] → ATP [endoplasmic reticulum] + CoA [endoplasmic reticulum] + physeteric acid [endoplasmic reticulum] | several | - | - | -
(No5) | 0.00957854 prot_Q9UKU0 [extracellular] + pmet_HMR_2946 [endoplasmic reticulum] → (9E)-tetradecenoyl-CoA [endoplasmic reticulum] + AMP [endoplasmic reticulum] + PPi [endoplasmic reticulum] | several | - | - | -
(No5) | 0.00957854 prot_Q9UKU0 [extracellular] + pmet_HMR_2947 [endoplasmic reticulum] → (7Z)-tetradecenoyl-CoA [endoplasmic reticulum] + AMP [endoplasmic reticulum] + PPi [endoplasmic reticulum] | several | - | - | -
(No5) | 0.000231481 prot_Q9UKU0 [extracellular] + pmet_HMR_2948 [endoplasmic reticulum] → ATP [endoplasmic reticulum] + CoA [endoplasmic reticulum] + pentadecylic acid [endoplasmic reticulum] | several | - | - | -
(No5) | 0.000231481 prot_Q9UKU0 [extracellular] + pmet_HMR_2949 [endoplasmic reticulum] → ATP [endoplasmic reticulum] + CoA [endoplasmic reticulum] + palmitate [endoplasmic reticulum] | several | - | - | -
(No5) | 0.000231481 prot_Q9UKU0 [extracellular] + pmet_HMR_2951 [endoplasmic reticulum] → 7-palmitoleic acid [endoplasmic reticulum] + ATP [endoplasmic reticulum] + CoA [endoplasmic reticulum] | several | - | - | -
(No5) | 0.000231481 prot_Q9UKU0 [extracellular] + pmet_HMR_2952 [endoplasmic reticulum] → ATP [endoplasmic reticulum] + CoA [endoplasmic reticulum] + palmitolate [endoplasmic reticulum] | several | - | - | -
(No5) | 0.000231481 prot_Q9UKU0 [extracellular] + pmet_HMR_2954 [endoplasmic reticulum] → ATP [endoplasmic reticulum] + CoA [endoplasmic reticulum] + margaric acid [endoplasmic reticulum] | several | - | - | -
(No5) | 0.00957854 prot_Q9UKU0 [extracellular] + pmet_HMR_2955 [endoplasmic reticulum] → (10Z)-heptadecenoyl-CoA [endoplasmic reticulum] + AMP [endoplasmic reticulum] + PPi [endoplasmic reticulum] | several | - | - | -
(No5) | 0.000231481 prot_Q9UKU0 [extracellular] + pmet_HMR_2956 [endoplasmic reticulum] → 9-heptadecylenic acid [endoplasmic reticulum] + ATP [endoplasmic reticulum] + CoA [endoplasmic reticulum] | several | - | - | -
(No6) | 0.000231481 prot_Q9UKU0 [extracellular] + pmet_HMR_2957 [endoplasmic reticulum] → ATP [endoplasmic reticulum] + CoA [endoplasmic reticulum] + stearate [endoplasmic reticulum] | several | - | - | -
(No5) | 0.00957854 prot_Q9UKU0 [extracellular] + pmet_HMR_2959 [endoplasmic reticulum] → AMP [endoplasmic reticulum] + oleoyl-CoA [endoplasmic reticulum] + PPi [endoplasmic reticulum] | several | - | - | -
(No5) | 0.000231481 prot_Q9UKU0 [extracellular] + pmet_HMR_2961 [endoplasmic reticulum] → ATP [endoplasmic reticulum] + CoA [endoplasmic reticulum] + elaidate [endoplasmic reticulum] | several | - | - | -
(No5) | 0.00957854 prot_Q9UKU0 [extracellular] + pmet_HMR_2962 [endoplasmic reticulum] → (13Z)-octadecenoyl-CoA [endoplasmic reticulum] + AMP [endoplasmic reticulum] + PPi [endoplasmic reticulum] | several | - | - | -
(No5) | 0.000231481 prot_Q9UKU0 [extracellular] + pmet_HMR_2963 [endoplasmic reticulum] → ATP [endoplasmic reticulum] + cis-vaccenic acid [endoplasmic reticulum] + CoA [endoplasmic reticulum] | several | - | - | -
(No5) | 0.00957854 prot_Q9UKU0 [extracellular] + pmet_HMR_2964 [endoplasmic reticulum] → (6Z,9Z)-octadecadienoyl-CoA [endoplasmic reticulum] + AMP [endoplasmic reticulum] + PPi [endoplasmic reticulum] | several | - | - | -
(No5) | 0.000231481 prot_Q9UKU0 [extracellular] + pmet_HMR_2965 [endoplasmic reticulum] → ATP [endoplasmic reticulum] + CoA [endoplasmic reticulum] + nonadecylic acid [endoplasmic reticulum] | several | - | - | -
(No5) | 0.000231481 prot_Q9UKU0 [extracellular] + pmet_HMR_2966 [endoplasmic reticulum] → ATP [endoplasmic reticulum] + CoA [endoplasmic reticulum] + eicosanoate [endoplasmic reticulum] | several | - | - | -
(No5) | 0.000231481 prot_Q9UKU0 [extracellular] + pmet_HMR_2967 [endoplasmic reticulum] → ATP [endoplasmic reticulum] + cis-gondoic acid [endoplasmic reticulum] + CoA [endoplasmic reticulum] | several | - | - | -
(No5) | 0.00957854 prot_Q9UKU0 [extracellular] + pmet_HMR_2968 [endoplasmic reticulum] → (13Z)-eicosenoyl-CoA [endoplasmic reticulum] + AMP [endoplasmic reticulum] + PPi [endoplasmic reticulum] | several | - | - | -
(No5) | 0.00957854 prot_Q9UKU0 [extracellular] + pmet_HMR_2969 [endoplasmic reticulum] → 9-eicosenoyl-CoA [endoplasmic reticulum] + AMP [endoplasmic reticulum] + PPi [endoplasmic reticulum] | several | - | - | -
(No5) | 0.000231481 prot_Q9UKU0 [extracellular] + pmet_HMR_2970 [endoplasmic reticulum] → 8,11-eicosadienoic acid [endoplasmic reticulum] + ATP [endoplasmic reticulum] + CoA [endoplasmic reticulum] | several | - | - | -
(No5) | 0.000231481 prot_Q9UKU0 [extracellular] + pmet_HMR_2971 [endoplasmic reticulum] → ATP [endoplasmic reticulum] + CoA [endoplasmic reticulum] + mead acid [endoplasmic reticulum] | several | - | - | -
(No5) | 0.000231481 prot_Q9UKU0 [extracellular] + pmet_HMR_2972 [endoplasmic reticulum] → ATP [endoplasmic reticulum] + CoA [endoplasmic reticulum] + henicosanoic acid [endoplasmic reticulum] | several | - | - | -
(No5) | 0.000231481 prot_Q9UKU0 [extracellular] + pmet_HMR_2973 [endoplasmic reticulum] → ATP [endoplasmic reticulum] + behenic acid [endoplasmic reticulum] + CoA [endoplasmic reticulum] | several | - | - | -
(No5) | 0.000231481 prot_Q9UKU0 [extracellular] + pmet_HMR_2974 [endoplasmic reticulum] → ATP [endoplasmic reticulum] + cis-erucic acid [endoplasmic reticulum] + CoA [endoplasmic reticulum] | several | - | - | -
(No5) | 0.000231481 prot_Q9UKU0 [extracellular] + pmet_HMR_2975 [endoplasmic reticulum] → ATP [endoplasmic reticulum] + cis-cetoleic acid [endoplasmic reticulum] + CoA [endoplasmic reticulum] | several | - | - | -
(No5) | 0.000231481 prot_Q9UKU0 [extracellular] + pmet_HMR_2976 [endoplasmic reticulum] → ATP [endoplasmic reticulum] + CoA [endoplasmic reticulum] + tricosanoic acid [endoplasmic reticulum] | several | - | - | -
(No5) | 0.000231481 prot_Q9UKU0 [extracellular] + pmet_HMR_2977 [endoplasmic reticulum] → ATP [endoplasmic reticulum] + CoA [endoplasmic reticulum] + lignocerate [endoplasmic reticulum] | several | - | - | -
(No5) | 0.000231481 prot_Q9UKU0 [extracellular] + pmet_HMR_2978 [endoplasmic reticulum] → ATP [endoplasmic reticulum] + CoA [endoplasmic reticulum] + nervonic acid [endoplasmic reticulum] | several | - | - | -
(No5) | 0.000231481 prot_Q9UKU0 [extracellular] + pmet_HMR_2979 [endoplasmic reticulum] → ATP [endoplasmic reticulum] + cerotic acid [endoplasmic reticulum] + CoA [endoplasmic reticulum] | several | - | - | -
(No5) | 0.000231481 prot_Q9UKU0 [extracellular] + pmet_HMR_2980 [endoplasmic reticulum] → ATP [endoplasmic reticulum] + CoA [endoplasmic reticulum] + ximenic acid [endoplasmic reticulum] | several | - | - | -
(No5) | 0.000231481 prot_Q9UKU0 [extracellular] + pmet_HMR_2981 [endoplasmic reticulum] → ATP [endoplasmic reticulum] + CoA [endoplasmic reticulum] + linolenate [endoplasmic reticulum] | several | - | - | -
(No5) | 0.000231481 prot_Q9UKU0 [extracellular] + pmet_HMR_2982 [endoplasmic reticulum] → ATP [endoplasmic reticulum] + CoA [endoplasmic reticulum] + stearidonic acid [endoplasmic reticulum] | several | - | - | -
(No5) | 0.000231481 prot_Q9UKU0 [extracellular] + pmet_HMR_2983 [endoplasmic reticulum] → ATP [endoplasmic reticulum] + CoA [endoplasmic reticulum] + omega-3-arachidonic acid [endoplasmic reticulum] | several | - | - | -
(No5) | 0.000231481 prot_Q9UKU0 [extracellular] + pmet_HMR_2984 [endoplasmic reticulum] → ATP [endoplasmic reticulum] + CoA [endoplasmic reticulum] + EPA [endoplasmic reticulum] | several | - | - | -
(No5) | 0.000231481 prot_Q9UKU0 [extracellular] + pmet_HMR_2985 [endoplasmic reticulum] → ATP [endoplasmic reticulum] + CoA [endoplasmic reticulum] + DPA [endoplasmic reticulum] | several | - | - | -
(No5) | 0.00957854 prot_Q9UKU0 [extracellular] + pmet_HMR_2986 [endoplasmic reticulum] → (9Z,12Z,15Z,18Z,21Z)-tetracosapentaenoyl-CoA [endoplasmic reticulum] + AMP [endoplasmic reticulum] + PPi [endoplasmic reticulum] | several | - | - | -
(No5) | 0.00957854 prot_Q9UKU0 [extracellular] + pmet_HMR_2987 [endoplasmic reticulum] → (6Z,9Z,12Z,15Z,18Z,21Z)-tetracosahexaenoyl-CoA [endoplasmic reticulum] + AMP [endoplasmic reticulum] + PPi [endoplasmic reticulum] | several | - | - | -
(No5) | 0.000231481 prot_Q9UKU0 [extracellular] + pmet_HMR_2988 [endoplasmic reticulum] → ATP [endoplasmic reticulum] + CoA [endoplasmic reticulum] + DHA [endoplasmic reticulum] | several | - | - | -
(No5) | 0.00957854 prot_Q9UKU0 [extracellular] + pmet_HMR_2989 [endoplasmic reticulum] → (11Z,14Z,17Z)-eicosatrienoyl-CoA [endoplasmic reticulum] + AMP [endoplasmic reticulum] + PPi [endoplasmic reticulum] | several | - | - | -
(No5) | 0.00957854 prot_Q9UKU0 [extracellular] + pmet_HMR_2990 [endoplasmic reticulum] → 13,16,19-docosatrienoyl-CoA [endoplasmic reticulum] + AMP [endoplasmic reticulum] + PPi [endoplasmic reticulum] | several | - | - | -
(No5) | 0.000231481 prot_Q9UKU0 [extracellular] + pmet_HMR_2991 [endoplasmic reticulum] → ATP [endoplasmic reticulum] + CoA [endoplasmic reticulum] + linoleate [endoplasmic reticulum] | several | - | - | -
(No5) | 0.000231481 prot_Q9UKU0 [extracellular] + pmet_HMR_2992 [endoplasmic reticulum] → ATP [endoplasmic reticulum] + CoA [endoplasmic reticulum] + gamma-linolenate [endoplasmic reticulum] | several | - | - | -
(No5) | 0.000231481 prot_Q9UKU0 [extracellular] + pmet_HMR_2994 [endoplasmic reticulum] → ATP [endoplasmic reticulum] + CoA [endoplasmic reticulum] + dihomo-gamma-linolenate [endoplasmic reticulum] | several | - | - | -
(No5) | 0.000231481 prot_Q9UKU0 [extracellular] + pmet_HMR_2996 [endoplasmic reticulum] → arachidonate [endoplasmic reticulum] + ATP [endoplasmic reticulum] + CoA [endoplasmic reticulum] | several | - | - | -
(No5) | 0.000231481 prot_Q9UKU0 [extracellular] + pmet_HMR_2998 [endoplasmic reticulum] → adrenic acid [endoplasmic reticulum] + ATP [endoplasmic reticulum] + CoA [endoplasmic reticulum] | several | - | - | -
(No5) | 0.00957854 prot_Q9UKU0 [extracellular] + pmet_HMR_2999 [endoplasmic reticulum] → (9Z,12Z,15Z,18Z)-tetracosatetraenoyl-CoA [endoplasmic reticulum] + AMP [endoplasmic reticulum] + PPi [endoplasmic reticulum] | several | - | - | -
(No5) | 0.00957854 prot_Q9UKU0 [extracellular] + pmet_HMR_3000 [endoplasmic reticulum] → (6Z,9Z,12Z,15Z,18Z)-tetracosapentaenoyl-CoA [endoplasmic reticulum] + AMP [endoplasmic reticulum] + PPi [endoplasmic reticulum] | several | - | - | -
(No5) | 0.00957854 prot_Q9UKU0 [extracellular] + pmet_HMR_3001 [endoplasmic reticulum] → (4Z,7Z,10Z,13Z,16Z)-docosapentaenoyl-CoA [endoplasmic reticulum] + AMP [endoplasmic reticulum] + PPi [endoplasmic reticulum] | several | - | - | -
(No5) | 0.00957854 prot_Q9UKU0 [extracellular] + pmet_HMR_3002 [endoplasmic reticulum] → (11Z,14Z)-eicosadienoyl-CoA [endoplasmic reticulum] + AMP [endoplasmic reticulum] + PPi [endoplasmic reticulum] | several | - | - | -
(No5) | 0.00957854 prot_Q9UKU0 [extracellular] + pmet_HMR_3003 [endoplasmic reticulum] → (13Z,16Z)-docosadienoyl-CoA [endoplasmic reticulum] + AMP [endoplasmic reticulum] + PPi [endoplasmic reticulum] | several | - | - | -
(No1) | H2O [cytosol] + leukotriene A5 [cytosol] + 0.000133547 prot_P09960 [extracellular] → leukotriene B5 [cytosol] | several | - | LTA4H | -
(reversible) (No1) | leukotriene B5 [cytosol] + 0.000133547 prot_P09960 [extracellular] → H2O [cytosol] + leukotriene A5 [cytosol] | several | - | LTA4H | -
(No5) | 0.000231481 prot_Q9UKU0 [extracellular] + pmet_HMR_1157 [cytosol] → 6,7-dihydro-5-oxo-LTB4 [cytosol] + ATP [cytosol] + CoA [cytosol] | several | - | - | -
(No5) | 0.000231481 prot_Q9UKU0 [extracellular] + pmet_HMR_1158 [mitochondria] → 6,7-dihydro-5-oxo-LTB4 [mitochondria] + ATP [mitochondria] + CoA [mitochondria] | several | - | - | -
(No5) | 0.000231481 prot_Q9UKU0 [extracellular] + pmet_HMR_1159 [endoplasmic reticulum] → 6,7-dihydro-5-oxo-LTB4 [endoplasmic reticulum] + ATP [endoplasmic reticulum] + CoA [endoplasmic reticulum] | several | - | - | -
(No5) | 0.000231481 prot_Q9UKU0 [extracellular] + pmet_HMR_1160 [peroxisome] → 6,7-dihydro-5-oxo-LTB4 [peroxisome] + ATP [peroxisome] + CoA [peroxisome] | several | - | - | -
(No5) | 0.000231481 prot_Q9UKU0 [extracellular] + pmet_HMR_1200 [cytosol] → 6,7-dihydro-5-oxo-12-epi-LTB4 [cytosol] + ATP [cytosol] + CoA [cytosol] | several | - | - | -
(No5) | 0.000231481 prot_Q9UKU0 [extracellular] + pmet_HMR_1201 [mitochondria] → 6,7-dihydro-5-oxo-12-epi-LTB4 [mitochondria] + ATP [mitochondria] + CoA [mitochondria] | several | - | - | -
(No5) | 0.000231481 prot_Q9UKU0 [extracellular] + pmet_HMR_1202 [endoplasmic reticulum] → 6,7-dihydro-5-oxo-12-epi-LTB4 [endoplasmic reticulum] + ATP [endoplasmic reticulum] + CoA [endoplasmic reticulum] | several | - | - | -
(No5) | 0.000231481 prot_Q9UKU0 [extracellular] + pmet_HMR_1203 [peroxisome] → 6,7-dihydro-5-oxo-12-epi-LTB4 [peroxisome] + ATP [peroxisome] + CoA [peroxisome] | several | - | - | -
(No5) | 0.00957854 prot_Q9UKU0 [extracellular] + pmet_HMR_1248 [cytosol] → 20-CoA-20-oxo-LTB4 [cytosol] + AMP [cytosol] + PPi [cytosol] | several | - | - | -
(No5) | 0.00957854 prot_Q9UKU0 [extracellular] + pmet_HMR_1249 [mitochondria] → 20-CoA-20-oxo-LTB4 [mitochondria] + AMP [mitochondria] + PPi [mitochondria] | several | - | - | -
(No5) | 0.00957854 prot_Q9UKU0 [extracellular] + pmet_HMR_1250 [endoplasmic reticulum] → 20-CoA-20-oxo-LTB4 [endoplasmic reticulum] + AMP [endoplasmic reticulum] + PPi [endoplasmic reticulum] | several | - | - | -
(No5) | 0.00957854 prot_Q9UKU0 [extracellular] + pmet_HMR_1251 [peroxisome] → 20-CoA-20-oxo-LTB4 [peroxisome] + AMP [peroxisome] + PPi [peroxisome] | several | - | - | -
(No5) | 0.000231481 prot_Q9UKU0 [extracellular] + pmet_HMR_1263 [cytosol] → 10,11-dihydro-LTB4 [cytosol] + ATP [cytosol] + CoA [cytosol] | several | - | - | -
(No5) | 0.000231481 prot_Q9UKU0 [extracellular] + pmet_HMR_1264 [mitochondria] → 10,11-dihydro-LTB4 [mitochondria] + ATP [mitochondria] + CoA [mitochondria] | several | - | - | -
(No5) | 0.000231481 prot_Q9UKU0 [extracellular] + pmet_HMR_1265 [endoplasmic reticulum] → 10,11-dihydro-LTB4 [endoplasmic reticulum] + ATP [endoplasmic reticulum] + CoA [endoplasmic reticulum] | several | - | - | -
(No5) | 0.000231481 prot_Q9UKU0 [extracellular] + pmet_HMR_1266 [peroxisome] → 10,11-dihydro-LTB4 [peroxisome] + ATP [peroxisome] + CoA [peroxisome] | several | - | - | -
(No5) | 0.000231481 prot_Q9UKU0 [extracellular] + pmet_HMR_1290 [peroxisome] → 20-COOH-LTE4 [peroxisome] + ATP [peroxisome] + CoA [peroxisome] | several | - | - | -
(No2) | 8.41751e-07 prot_P49753 [extracellular] + pmet_HMR_0328 [cytosol] → CoA [cytosol] + tricosanoic acid [cytosol] | several | - | - | -
(No2) | 8.41751e-07 prot_P49753 [extracellular] + pmet_HMR_0332 [cytosol] → CoA [cytosol] + lignocerate [cytosol] | several | - | - | -
(No2) | 8.41751e-07 prot_P49753 [extracellular] + pmet_HMR_0338 [cytosol] → CoA [cytosol] + nervonic acid [cytosol] | several | - | - | -
(No2) | 8.41751e-07 prot_P49753 [extracellular] + pmet_HMR_0342 [cytosol] → cerotic acid [cytosol] + CoA [cytosol] | several | - | - | -
(No2) | 8.41751e-07 prot_P49753 [extracellular] + pmet_HMR_0346 [cytosol] → CoA [cytosol] + ximenic acid [cytosol] | several | - | - | -
(No2) | 8.41751e-07 prot_P49753 [extracellular] + pmet_HMR_0350 [cytosol] → CoA [cytosol] + linolenate [cytosol] | several | - | - | -
(No2) | 8.41751e-07 prot_P49753 [extracellular] + pmet_HMR_0354 [cytosol] → CoA [cytosol] + stearidonic acid [cytosol] | several | - | - | -
(No2) | 8.41751e-07 prot_P49753 [extracellular] + pmet_HMR_0358 [cytosol] → CoA [cytosol] + omega-3-arachidonic acid [cytosol] | several | - | - | -
(No2) | 8.41751e-07 prot_P49753 [extracellular] + pmet_HMR_0362 [cytosol] → CoA [cytosol] + EPA [cytosol] | several | - | - | -
(No2) | 8.41751e-07 prot_P49753 [extracellular] + pmet_HMR_0366 [cytosol] → CoA [cytosol] + DPA [cytosol] | several | - | - | -
(No2) | 8.41751e-07 prot_P49753 [extracellular] + pmet_HMR_0370 [cytosol] → (9Z,12Z,15Z,18Z,21Z)-TPA [cytosol] + CoA [cytosol] | several | - | - | -
(No2) | 8.41751e-07 prot_P49753 [extracellular] + pmet_HMR_0374 [cytosol] → (6Z,9Z,12Z,15Z,18Z,21Z)-THA [cytosol] + CoA [cytosol] | several | - | - | -
(No2) | 8.41751e-07 prot_P49753 [extracellular] + pmet_HMR_0378 [cytosol] → CoA [cytosol] + DHA [cytosol] | several | - | - | -
(No2) | 8.41751e-07 prot_P49753 [extracellular] + pmet_HMR_0382 [cytosol] → (11Z,14Z,17Z)-eicosatrienoic acid [cytosol] + CoA [cytosol] | several | - | - | -
(No2) | 8.41751e-07 prot_P49753 [extracellular] + pmet_HMR_0386 [cytosol] → 13,16,19-docosatrienoic acid [cytosol] + CoA [cytosol] | several | - | - | -
(No2) | 8.41751e-07 prot_P49753 [extracellular] + pmet_HMR_0390 [cytosol] → 10,13,16,19-docosatetraenoic acid [cytosol] + CoA [cytosol] | several | - | - | -
(No2) | 8.41751e-07 prot_P49753 [extracellular] + pmet_HMR_0394 [cytosol] → 12,15,18,21-tetracosatetraenoic acid [cytosol] + CoA [cytosol] | several | - | - | -
(No2) | 8.41751e-07 prot_P49753 [extracellular] + pmet_HMR_0398 [cytosol] → CoA [cytosol] + linoleate [cytosol] | several | - | - | -
(No2) | 8.41751e-07 prot_P49753 [extracellular] + pmet_HMR_0402 [cytosol] → CoA [cytosol] + gamma-linolenate [cytosol] | several | - | - | -
(No2) | 8.41751e-07 prot_P49753 [extracellular] + pmet_HMR_0406 [cytosol] → CoA [cytosol] + dihomo-gamma-linolenate [cytosol] | several | - | - | -
(No2) | 8.41751e-07 prot_P49753 [extracellular] + pmet_HMR_0410 [cytosol] → arachidonate [cytosol] + CoA [cytosol] | several | - | - | -
(No2) | 8.41751e-07 prot_P49753 [extracellular] + pmet_HMR_0414 [cytosol] → adrenic acid [cytosol] + CoA [cytosol] | several | - | - | -
(No2) | 8.41751e-07 prot_P49753 [extracellular] + pmet_HMR_0418 [cytosol] → (9Z,12Z,15Z,18Z)-TTA [cytosol] + CoA [cytosol] | several | - | - | -
(No2) | 8.41751e-07 prot_P49753 [extracellular] + pmet_HMR_0422 [cytosol] → (6Z,9Z,12Z,15Z,18Z)-TPA [cytosol] + CoA [cytosol] | several | - | - | -
(No2) | 8.41751e-07 prot_P49753 [extracellular] + pmet_HMR_0426 [cytosol] → (4Z,7Z,10Z,13Z,16Z)-DPA [cytosol] + CoA [cytosol] | several | - | - | -
(No2) | 8.41751e-07 prot_P49753 [extracellular] + pmet_HMR_0430 [cytosol] → (11Z,14Z)-eicosadienoic acid [cytosol] + CoA [cytosol] | several | - | - | -
(No2) | 8.41751e-07 prot_P49753 [extracellular] + pmet_HMR_0434 [cytosol] → (13Z,16Z)-docosadienoic acid [cytosol] + CoA [cytosol] | several | - | - | -
(No2) | 8.41751e-07 prot_P49753 [extracellular] + pmet_HMR_0438 [cytosol] → 10,13,16-docosatriynoic acid [cytosol] + CoA [cytosol] | several | - | - | -
(No2) | 0.00574384 prot_Q92523 [extracellular] + pmet_HMR_2768 [cytosol] → CoA [cytosol] + eicosadienoylcarnitine [cytosol] | several | - | - | -
(No2) | 0.00574384 prot_Q92523 [extracellular] + pmet_HMR_2771 [cytosol] → (13Z,16Z)-docosadienoylcarnitine [cytosol] + CoA [cytosol] | several | - | - | -
(No2) | 0.00574384 prot_Q92523 [extracellular] + pmet_HMR_2774 [cytosol] → 10,13,16-docosatrienoylcarnitine [cytosol] + CoA [cytosol] | several | - | - | -
(No2) | 0.00574384 prot_Q92523 [extracellular] + pmet_HMR_2877 [cytosol] → 12,15,18,21-tetracosatetraenoylcarnitine [cytosol] + CoA [cytosol] | several | - | - | -
(No2) | 0.00574384 prot_Q92523 [extracellular] + pmet_HMR_3032 [cytosol] → L-carnitine [cytosol] + octanoyl-CoA [cytosol] | several | - | - | -
(No2) | 0.00574384 prot_Q92523 [extracellular] + pmet_HMR_3028 [peroxisome] → L-carnitine [peroxisome] + malonyl-CoA [peroxisome] | several | - | - | -
(No2) | 0.00574384 prot_Q92523 [extracellular] + pmet_HMR_2906 [cytosol] → L-carnitine [cytosol] + tricosanoyl-CoA [cytosol] | several | - | - | -
(No2) | 0.00574384 prot_Q92523 [extracellular] + pmet_HMR_2909 [cytosol] → L-carnitine [cytosol] + tetracosanoyl-CoA [cytosol] | several | - | - | -
(No2) | 0.00574384 prot_Q92523 [extracellular] + pmet_HMR_2912 [cytosol] → (15Z)-tetracosenoylcarnitine [cytosol] + CoA [cytosol] | several | - | - | -
(No2) | 0.00574384 prot_Q92523 [extracellular] + pmet_HMR_2915 [cytosol] → hexacosanoyl-CoA [cytosol] + L-carnitine [cytosol] | several | - | - | -
(No2) | 0.00574384 prot_Q92523 [extracellular] + pmet_HMR_2918 [cytosol] → hexacosenoyl-CoA [cytosol] + L-carnitine [cytosol] | several | - | - | -
(No2) | 0.00574384 prot_Q92523 [extracellular] + pmet_HMR_2921 [cytosol] → (9Z,12Z,15Z,18Z,21Z)-tetracosapentaenoylcarnitine [cytosol] + CoA [cytosol] | several | - | - | -
(No2) | 0.00574384 prot_Q92523 [extracellular] + pmet_HMR_2924 [cytosol] → (9Z,12Z,15Z,18Z)-tetracosatetraenoylcarnitine [cytosol] + CoA [cytosol] | several | - | - | -
(No2) | 0.00574384 prot_Q92523 [extracellular] + pmet_HMR_2927 [cytosol] → (6Z,9Z,12Z,15Z,18Z)-tetracosapentaenoylcarnitine [cytosol] + CoA [cytosol] | several | - | - | -
(No2) | 0.00574384 prot_Q92523 [extracellular] + pmet_HMR_2930 [cytosol] → (6Z,9Z,12Z,15Z,18Z,21Z)-tetracosahexaenoylcarnitine [cytosol] + CoA [cytosol] | several | - | - | -
(No1) | AMP [cytosol] + phytanoyl-CoA [cytosol] + PPi [cytosol] + 0.000231481 prot_O14975 [extracellular] → ATP [cytosol] + CoA [cytosol] + phytanic acid [cytosol] | several | - | SLC27A2 | -
(reversible) (No1) | ATP [cytosol] + CoA [cytosol] + phytanic acid [cytosol] + 0.00957854 prot_O14975 [extracellular] → AMP [cytosol] + phytanoyl-CoA [cytosol] + PPi [cytosol] | several | - | SLC27A2 | -
(No1) | AMP [peroxisome] + phytanoyl-CoA [peroxisome] + PPi [peroxisome] + 0.000231481 prot_O14975 [extracellular] → ATP [peroxisome] + CoA [peroxisome] + phytanic acid [peroxisome] | several | - | SLC27A2 | -
(reversible) (No1) | ATP [peroxisome] + CoA [peroxisome] + phytanic acid [peroxisome] + 0.00957854 prot_O14975 [extracellular] → AMP [peroxisome] + phytanoyl-CoA [peroxisome] + PPi [peroxisome] | several | - | SLC27A2 | -
(No2) | 8.41751e-07 prot_P49753 [extracellular] + pmet_HMR_3489 [peroxisome] → (2S)-pristanoyl-CoA [peroxisome] + AMP [peroxisome] + PPi [peroxisome] | several | - | - | -
(No6) | 0.00957854 prot_Q9UKU0 [extracellular] + pmet_HMR_3489 [peroxisome] → (2S)-pristanoyl-CoA [peroxisome] + AMP [peroxisome] + PPi [peroxisome] | several | - | - | -
(No1) | cortisone [endoplasmic reticulum] + H+ [endoplasmic reticulum] + NADH [endoplasmic reticulum] + 5.44662e-07 prot_P80365 [extracellular] → cortisol [endoplasmic reticulum] + NAD+ [endoplasmic reticulum] | several | - | HSD11B2 | -
(reversible) (No1) | cortisol [endoplasmic reticulum] + NAD+ [endoplasmic reticulum] + 1.52877e-07 prot_P80365 [extracellular] → cortisone [endoplasmic reticulum] + H+ [endoplasmic reticulum] + NADH [endoplasmic reticulum] | several | - | HSD11B2 | -
(No1) | 2.17865e-05 prot_P10635 [extracellular] + pmet_HMR_2043 [endoplasmic reticulum] → 2-hydroxyestradiol-17beta [endoplasmic reticulum] + H2O [endoplasmic reticulum] + NADP+ [endoplasmic reticulum] | several | - | - | -
(No2) | 2.17865e-05 prot_P20815 [extracellular] + pmet_HMR_2043 [endoplasmic reticulum] → 2-hydroxyestradiol-17beta [endoplasmic reticulum] + H2O [endoplasmic reticulum] + NADP+ [endoplasmic reticulum] | several | - | - | -
(No5) | 2.17865e-05 prot_P24462 [extracellular] + pmet_HMR_2043 [endoplasmic reticulum] → 2-hydroxyestradiol-17beta [endoplasmic reticulum] + H2O [endoplasmic reticulum] + NADP+ [endoplasmic reticulum] | several | - | - | -
(No6) | 2.17865e-05 prot_Q96SQ9 [extracellular] + pmet_HMR_2043 [endoplasmic reticulum] → 2-hydroxyestradiol-17beta [endoplasmic reticulum] + H2O [endoplasmic reticulum] + NADP+ [endoplasmic reticulum] | several | - | - | -
(No1) | 2.17865e-05 prot_P10635 [extracellular] + pmet_HMR_2053 [cytosol] → 16alpha-hydroxyestrone [cytosol] + H2O [cytosol] + NADP+ [cytosol] | several | - | - | -
(No2) | 2.17865e-05 prot_P20815 [extracellular] + pmet_HMR_2053 [cytosol] → 16alpha-hydroxyestrone [cytosol] + H2O [cytosol] + NADP+ [cytosol] | several | - | - | -
(No5) | 2.17865e-05 prot_P24462 [extracellular] + pmet_HMR_2053 [cytosol] → 16alpha-hydroxyestrone [cytosol] + H2O [cytosol] + NADP+ [cytosol] | several | - | - | -
(No6) | 2.17865e-05 prot_Q96SQ9 [extracellular] + pmet_HMR_2053 [cytosol] → 16alpha-hydroxyestrone [cytosol] + H2O [cytosol] + NADP+ [cytosol] | several | - | - | -
(No1) | 2.17865e-05 prot_P10635 [extracellular] + pmet_HMR_2054 [endoplasmic reticulum] → 16alpha-hydroxyestrone [endoplasmic reticulum] + H2O [endoplasmic reticulum] + NADP+ [endoplasmic reticulum] | several | - | - | -
(No2) | 2.17865e-05 prot_P20815 [extracellular] + pmet_HMR_2054 [endoplasmic reticulum] → 16alpha-hydroxyestrone [endoplasmic reticulum] + H2O [endoplasmic reticulum] + NADP+ [endoplasmic reticulum] | several | - | - | -
(No5) | 2.17865e-05 prot_P24462 [extracellular] + pmet_HMR_2054 [endoplasmic reticulum] → 16alpha-hydroxyestrone [endoplasmic reticulum] + H2O [endoplasmic reticulum] + NADP+ [endoplasmic reticulum] | several | - | - | -
(No6) | 2.17865e-05 prot_Q96SQ9 [extracellular] + pmet_HMR_2054 [endoplasmic reticulum] → 16alpha-hydroxyestrone [endoplasmic reticulum] + H2O [endoplasmic reticulum] + NADP+ [endoplasmic reticulum] | several | - | - | -
(No1) | 4-hydroxyestrone [endoplasmic reticulum] + H2O2 [endoplasmic reticulum] + 2.90259e-07 prot_P30041 [extracellular] → estrone-3,4-semiquinone [endoplasmic reticulum] + 2 H+ [endoplasmic reticulum] + H2O [endoplasmic reticulum] | several | - | PRDX6 | -
(reversible) (No1) | estrone-3,4-semiquinone [endoplasmic reticulum] + 2 H+ [endoplasmic reticulum] + H2O [endoplasmic reticulum] + 1.32749e-08 prot_P30041 [extracellular] → 4-hydroxyestrone [endoplasmic reticulum] + H2O2 [endoplasmic reticulum] | several | - | PRDX6 | -
(No1) | 17beta-estradiol-3,4-semiquinone [lysosome] + 2 H2O [lysosome] + 1.32749e-08 prot_P30041 [extracellular] → 4-hydroxy-17beta-estradiol [lysosome] + H2O2 [lysosome] | several | - | PRDX6 | -
(reversible) (No1) | 4-hydroxy-17beta-estradiol [lysosome] + H2O2 [lysosome] + 2.90259e-07 prot_P30041 [extracellular] → 17beta-estradiol-3,4-semiquinone [lysosome] + 2 H2O [lysosome] | several | - | PRDX6 | -
(No1) | 17beta-estradiol-2,3-semiquinone [lysosome] + 2 H+ [lysosome] + H2O [lysosome] + 1.32749e-08 prot_P30041 [extracellular] → 2-hydroxyestradiol-17beta [lysosome] + H2O2 [lysosome] | several | - | PRDX6 | -
(reversible) (No1) | 2-hydroxyestradiol-17beta [lysosome] + H2O2 [lysosome] + 2.90259e-07 prot_P30041 [extracellular] → 17beta-estradiol-2,3-semiquinone [lysosome] + 2 H+ [lysosome] + H2O [lysosome] | several | - | PRDX6 | -
(No2) | 3.10945e-08 prot_P19835 [extracellular] + pmet_HMR_3717 [endoplasmic reticulum] → cholesterol [endoplasmic reticulum] + nervonic acid [endoplasmic reticulum] | several | - | - | -
(No2) | 3.10945e-08 prot_P19835 [extracellular] + pmet_HMR_3718 [endoplasmic reticulum] → cerotic acid [endoplasmic reticulum] + cholesterol [endoplasmic reticulum] | several | - | - | -
(No2) | 3.10945e-08 prot_P19835 [extracellular] + pmet_HMR_3719 [endoplasmic reticulum] → cholesterol [endoplasmic reticulum] + ximenic acid [endoplasmic reticulum] | several | - | - | -
(No2) | 3.10945e-08 prot_P19835 [extracellular] + pmet_HMR_3720 [endoplasmic reticulum] → cholesterol [endoplasmic reticulum] + linolenate [endoplasmic reticulum] | several | - | - | -
(No2) | 3.10945e-08 prot_P19835 [extracellular] + pmet_HMR_3721 [endoplasmic reticulum] → cholesterol [endoplasmic reticulum] + stearidonic acid [endoplasmic reticulum] | several | - | - | -
(No2) | 3.10945e-08 prot_P19835 [extracellular] + pmet_HMR_3722 [endoplasmic reticulum] → cholesterol [endoplasmic reticulum] + omega-3-arachidonic acid [endoplasmic reticulum] | several | - | - | -
(No2) | 3.10945e-08 prot_P19835 [extracellular] + pmet_HMR_3723 [endoplasmic reticulum] → cholesterol [endoplasmic reticulum] + EPA [endoplasmic reticulum] | several | - | - | -
(No2) | 3.10945e-08 prot_P19835 [extracellular] + pmet_HMR_3724 [endoplasmic reticulum] → cholesterol [endoplasmic reticulum] + DPA [endoplasmic reticulum] | several | - | - | -
(No2) | 3.10945e-08 prot_P19835 [extracellular] + pmet_HMR_3725 [endoplasmic reticulum] → (9Z,12Z,15Z,18Z,21Z)-TPA [endoplasmic reticulum] + cholesterol [endoplasmic reticulum] | several | - | - | -
(No2) | 3.10945e-08 prot_P19835 [extracellular] + pmet_HMR_3726 [endoplasmic reticulum] → (6Z,9Z,12Z,15Z,18Z,21Z)-THA [endoplasmic reticulum] + cholesterol [endoplasmic reticulum] | several | - | - | -
(No2) | 3.10945e-08 prot_P19835 [extracellular] + pmet_HMR_3727 [endoplasmic reticulum] → cholesterol [endoplasmic reticulum] + DHA [endoplasmic reticulum] | several | - | - | -
(No2) | 3.10945e-08 prot_P19835 [extracellular] + pmet_HMR_3728 [endoplasmic reticulum] → (11Z,14Z,17Z)-eicosatrienoic acid [endoplasmic reticulum] + cholesterol [endoplasmic reticulum] | several | - | - | -
(No2) | 3.10945e-08 prot_P19835 [extracellular] + pmet_HMR_3729 [endoplasmic reticulum] → 13,16,19-docosatrienoic acid [endoplasmic reticulum] + cholesterol [endoplasmic reticulum] | several | - | - | -
(No2) | 3.10945e-08 prot_P19835 [extracellular] + pmet_HMR_3732 [endoplasmic reticulum] → cholesterol [endoplasmic reticulum] + linoleate [endoplasmic reticulum] | several | - | - | -
(No2) | 3.10945e-08 prot_P19835 [extracellular] + pmet_HMR_3733 [endoplasmic reticulum] → cholesterol [endoplasmic reticulum] + gamma-linolenate [endoplasmic reticulum] | several | - | - | -
(No2) | 3.10945e-08 prot_P19835 [extracellular] + pmet_HMR_3734 [endoplasmic reticulum] → cholesterol [endoplasmic reticulum] + dihomo-gamma-linolenate [endoplasmic reticulum] | several | - | - | -
(No2) | 3.10945e-08 prot_P19835 [extracellular] + pmet_HMR_3735 [endoplasmic reticulum] → arachidonate [endoplasmic reticulum] + cholesterol [endoplasmic reticulum] | several | - | - | -
(No2) | 3.10945e-08 prot_P19835 [extracellular] + pmet_HMR_3736 [endoplasmic reticulum] → adrenic acid [endoplasmic reticulum] + cholesterol [endoplasmic reticulum] | several | - | - | -
(No2) | 3.10945e-08 prot_P19835 [extracellular] + pmet_HMR_3737 [endoplasmic reticulum] → (9Z,12Z,15Z,18Z)-TTA [endoplasmic reticulum] + cholesterol [endoplasmic reticulum] | several | - | - | -
(No2) | 3.10945e-08 prot_P19835 [extracellular] + pmet_HMR_3738 [endoplasmic reticulum] → (6Z,9Z,12Z,15Z,18Z)-TPA [endoplasmic reticulum] + cholesterol [endoplasmic reticulum] | several | - | - | -
(No2) | 3.10945e-08 prot_P19835 [extracellular] + pmet_HMR_3739 [endoplasmic reticulum] → (4Z,7Z,10Z,13Z,16Z)-DPA [endoplasmic reticulum] + cholesterol [endoplasmic reticulum] | several | - | - | -
(No2) | 3.10945e-08 prot_P19835 [extracellular] + pmet_HMR_3740 [endoplasmic reticulum] → (11Z,14Z)-eicosadienoic acid [endoplasmic reticulum] + cholesterol [endoplasmic reticulum] | several | - | - | -
(No2) | 3.10945e-08 prot_P19835 [extracellular] + pmet_HMR_3741 [endoplasmic reticulum] → (13Z,16Z)-docosadienoic acid [endoplasmic reticulum] + cholesterol [endoplasmic reticulum] | several | - | - | -
(No2) | 0.0030259 prot_Q53EU6 [extracellular] + pmet_HMR_0536 [cytosol] → 1-acylglycerol-3P-dihomo-gamma [cytosol] + CoA [cytosol] | several | - | - | -

Subsystem: Transport